Aminoacyl-tRNA biosynthesis in Yarrowia lipolytica
Subsystem of Genome-scale model of Yarrowia lipolytica W29 (yhong075-sketch/iyali26_gem), a genome-scale metabolic model of Yarrowia lipolytica. It holds 26 reactions and 27 genes.

1. alanyl-tRNA synthetase, EC 6.1.1.7
   L-alanine + ATP + tRNA(Ala) -> AMP + diphosphate + Ala-tRNA(Ala)  (cytoplasm)
   Genes: YALI1_B05571g [YALI1B05571g]

2. arginyl-tRNA synthetase, EC 6.1.1.19
   ATP + L-arginine + tRNA(Arg) -> AMP + diphosphate + Arg-tRNA(Arg)  (cytoplasm)
   Genes: YALI1_E21345g [YALI1E21345g]

3. arginyl-tRNA synthetase, EC 6.1.1.19
   ATP + L-arginine + tRNA(Arg), mitchondrial -> AMP + diphosphate + Arg-tRNA(Arg)  (mitochondria)
   Genes: YALI1_E21345g [YALI1E21345g]

4. Asparaginyl-tRNA synthetase, EC 6.1.1.22
   ATP + L-asparagine + tRNA(Asn) -> AMP + diphosphate + Asn-tRNA(Asn)  (cytoplasm)
   Genes: YALI1_E05907g [YALI1E05907g]

5. asparaginyl-tRNA synthetase, miotchondrial, EC 6.1.1.22
   ATP + L-asparagine + tRNA(Asn), mitchondrial -> AMP + diphosphate + Asn-tRNA(Asn)  (mitochondria)
   Genes: YALI1_E05833g [YALI1E05833g]

6. Aspartyl-tRNA synthetase, EC 6.1.1.12
   ATP + L-aspartate + tRNA(Asp) -> AMP + diphosphate + Asp-tRNA(Asp)  (cytoplasm)
   Genes: YALI1_D28087g [YALI1D28087g]

7. Aspartyl-tRNA synthetase, EC 6.1.1.12, 6.1.1.23
   ATP + L-aspartate + tRNA(Asp), mitchondrial -> AMP + diphosphate + Asp-tRNA(Asp)  (mitochondria)
   Genes: YALI1_F33819g [YALI1F33819g]

8. cysteinyl-tRNA synthetase, EC 6.1.1.16
   ATP + L-cysteine + tRNA(Cys) -> AMP + diphosphate + Cys-tRNA(Cys)  (cytoplasm)
   Genes: YALI1_D18577g [YALI1D18577g]

9. glutaminyl-tRNA synthetase, EC 6.1.1.18
   L-glutamine + ATP + tRNA(Gln) -> AMP + diphosphate + Gln-tRNA(Gln)  (cytoplasm)
   Genes: YALI1_C04882g [YALI1C04882g]

10. glutamyl-tRNA synthetase, EC 6.1.1.17
   L-glutamate + ATP + tRNA(Glu) -> AMP + diphosphate + Glu-tRNA(Glu)  (cytoplasm)
   Genes: YALI1_E33633g [YALI1E33633g]

11. glutamyl-tRNA synthetase, EC 6.1.1.17
   L-glutamate + ATP + tRNA(Glu), mitchondrial -> AMP + diphosphate + Glu-tRNA(Glu)  (mitochondria)
   Genes: YALI1_E21230g [YALI1E21230g]

12. glycyl-tRNA synthetase, EC 6.1.1.14
   ATP + L-glycine + tRNA(Gly) -> AMP + diphosphate + Gly-tRNA(Gly)  (cytoplasm)
   Genes: YALI1_E17574g [YALI1E17574g]

13. histidyl-tRNA synthetase, EC 6.1.1.21
   ATP + L-histidine + tRNA(His) -> AMP + diphosphate + His-tRNA(His)  (cytoplasm)
   Genes: YALI1_E16068g [YALI1E16068g]

14. histidyl-tRNA synthetase, EC 6.1.1.21
   ATP + L-histidine + tRNA(His), mitchondrial -> AMP + diphosphate + His-tRNA(His)  (mitochondria)
   Genes: YALI1_E16068g [YALI1E16068g]

15. lysyl-tRNA synthetase, EC 6.1.1.6
   ATP + L-lysine + tRNA(Lys) -> AMP + diphosphate + Lys-tRNA(Lys)  (cytoplasm)
   Genes: YALI1_F21769g [YALI1F21769g]

16. lysyl-tRNA synthetase, EC 6.1.1.6
   ATP + L-lysine + tRNA(Lys), mitchondrial -> AMP + diphosphate + Lys-tRNA(Lys)  (mitochondria)
   Genes: YALI1_D30570g [YALI1D30570g]

17. methionyl-tRNA synthetase, EC 6.1.1.10
   L-methionine + ATP + tRNA(Met) -> AMP + diphosphate + Met-tRNA(Met)  (cytoplasm)
   Genes: YALI1_F37354g [YALI1F37354g]

18. methionyl-tRNA synthetase, EC 6.1.1.10
   ATP + L-methionine + tRNA(Met), mitchondrial -> AMP + diphosphate + Met-tRNA(Met)  (mitochondria)
   Genes: YALI1_D04566g [YALI1D04566g]

19. phenylalanyl-tRNA synthetase, EC 6.1.1.20
   ATP + L-phenylalanine + tRNA(Phe) -> AMP + diphosphate + Phe-tRNA(Phe)  (cytoplasm)
   Genes: COBRAProtein554 [YALI1E27144g] and YALI1_D20473g [YALI1D20473g]

20. phenylalanyl-tRNA synthetase, EC 6.1.1.20
   ATP + L-phenylalanine + tRNA(Phe), mitchondrial -> AMP + diphosphate + Phe-tRNA(Phe)  (mitochondria)
   Genes: YALI1_C25782g [YALI1C25782g]

21. prolyl-tRNA synthetase, EC 6.1.1.15
   ATP + L-proline + tRNA(Pro) -> H+_p+1 + AMP + diphosphate + Pro-tRNA(Pro)  (cytoplasm)
   Genes: YALI1_D19110g [YALI1D19110g] or YALI1_E05929g [YALI1E05929g]

22. seryl-tRNA synthetase, EC 6.1.1.11
   ATP + L-serine + tRNA(Ser) -> AMP + diphosphate + Ser-tRNA(Ser)  (cytoplasm)
   Genes: YALI1_B07957g [YALI1B07957g] or YALI1_F03908g [YALI1F03908g]

23. threonyl-tRNA synthetase, EC 6.1.1.3
   ATP + L-threonine + tRNA(Thr) -> AMP + diphosphate + Thr-tRNA(Thr)  (cytoplasm)
   Genes: COBRAProtein641 [YALI1A09121g] or YALI1_F14882g [YALI1F14882g]

24. threonyl-tRNA synthetase, EC 6.1.1.3
   ATP + L-threonine + tRNA(Thr), mitchondrial -> AMP + diphosphate + Thr-tRNA(Thr)  (mitochondria)
   Genes: COBRAProtein641 [YALI1A09121g] or YALI1_F14882g [YALI1F14882g]

25. tyrosyl-tRNA synthetase, EC 6.1.1.1
   ATP + L-tyrosine + tRNA(Tyr) -> AMP + diphosphate + Tyr-tRNA(Tyr)  (cytoplasm)
   Genes: YALI1_C21487g [YALI1C21487g]

26. tyrosyl-tRNA synthetase, EC 6.1.1.1
   ATP + L-tyrosine + tRNA(Tyr), mitchondrial -> AMP + diphosphate + Tyr-tRNA(Tyr)  (mitochondria)
   Genes: YALI1_E34408g [YALI1E34408g]

Genes: YALI1_B05571g, YALI1_E21345g, YALI1_E05907g, YALI1_E05833g, YALI1_D28087g, YALI1_F33819g, YALI1_D18577g, YALI1_C04882g, YALI1_E33633g, YALI1_E21230g, YALI1_E17574g, YALI1_E16068g, YALI1_F21769g, YALI1_D30570g, YALI1_F37354g, YALI1_D04566g, COBRAProtein554, YALI1_D20473g, YALI1_C25782g, YALI1_D19110g, YALI1_E05929g, YALI1_B07957g, YALI1_F03908g, COBRAProtein641, YALI1_F14882g, YALI1_C21487g, YALI1_E34408g